Citrobacter_portucalensis_Metacyc (JunGeng/Microbiota-D3): glycolysis I (from glucose 6-phosphate)
Organism: Citrobacter portucalensis
12 reactions and 20 genes.

1. 2,3-bisphosphoglycerate-dependent phosphoglycerate mutase, EC 5.4.2.11
   2-phospho-D-glycerate <=> 3-phospho-D-glycerate  (system)
   Genes: gpmA [WP_003022999.1]

2. 2,3-bisphosphoglycerate-independent phosphoglycerate mutase;2,3-bisphosphoglycerate-dependent phosphoglycerate mutase;cofactor-independent phosphoglycerate mutase, EC 5.4.2.12
   2-phospho-D-glycerate <=> 3-phospho-D-glycerate  (system)
   Genes: gpmB [WP_003019006.1] or WP_057066896.1

3. phosphoglycerate kinase;3-phosphoglycerate kinase, EC 2.7.2.3
   ATP + 3-phospho-D-glycerate <=> ADP + 3-phospho-D-glyceroyl-phosphate  (system)
   Genes: pgk [WP_003027032.1]

4. glyceraldehyde-3-phosphate dehydrogenase;NAD-dependent glyceraldehyde-3-phosphate dehydrogenase;NAD+-dependent glyceraldehyde-3-phosphate dehydrogenase;glyceraldehyde 3-phosphate dehydrogenase, EC 1.2.1.12
   D-glyceraldehyde 3-phosphate + NAD+ + phosphate <=> 3-phospho-D-glyceroyl-phosphate + NADH + H+  (system)
   Genes: gapA [WP_003030697.1] or WP_008784871.1

5. enolase;phosphoglycerate enolase;phosphopyruvate hydratase, EC 4.2.1.11
   2-phospho-D-glycerate <=> phosphoenolpyruvate + H2O  (system)
   Genes: eno [WP_003034129.1]

6. phosphoenolpyruvate synthetase;pyruvate, water dikinase, EC 2.7.9.2
   ATP + pyruvate + H2O <=> AMP + phosphoenolpyruvate + 2 H+ + phosphate  (system)
   Genes: ppsA [WP_003832604.1]

7. pyruvate kinase, EC 2.7.1.40
   ADP + phosphoenolpyruvate + H+ => ATP + pyruvate  (system)
   Genes: pykF [WP_003029366.1] or pyk [WP_003034890.1]

8. phosphohexose isomerase;phosphoglucose isomerase;glucose-6-phosphate isomerase;Glucose-6-phosphate isomerase;glucose 6-phosphate isomerase, EC 5.3.1.9
   D-glucose-6-phosphate <=> beta-D-fructofuranose 6-phosphate  (system)
   Genes: pgi [WP_003826559.1]

9. 6-phosphofructokinase;6-phosphofructose kinase, EC 2.7.1.11
   ATP + beta-D-fructofuranose 6-phosphate => ADP + beta-D-fructose 1,6-bisphosphate + H+  (system)
   Genes: pfkA [WP_003825214.1] or WP_079933929.1

10. fructose-1,6-bisphosphatase;fructose 1,6-bisphosphatase;fructose-1,6-biphosphate phosphatase, EC 3.1.3.11
   beta-D-fructose 1,6-bisphosphate + H2O => beta-D-fructofuranose 6-phosphate + phosphate  (system)
   Genes: fbp [WP_003830390.1] or WP_003831476.1 or WP_008783904.1 or WP_079935064.1

11. fructose-bisphosphate aldolase;fructose-1,6-bisphosphate aldolase;D-fructose-1,6-bisphosphate D-glyceraldehyde-3-phosphate-lyase (glycerone-phosphate-forming);fructose bisphosphate aldolase;D-fructose 1,6-bisphosphate aldolase, EC 4.1.2.13
   beta-D-fructose 1,6-bisphosphate <=> glycerone phosphate + D-glyceraldehyde 3-phosphate  (system)
   Genes: fbaA [WP_003027029.1] or WP_003834421.1

12. triose phosphate isomerase;D-glyceraldehyde-3-phosphate aldose-ketose-isomerase;triosephosphate isomerase;triose-phosphate isomerase, EC 5.3.1.1
   D-glyceraldehyde 3-phosphate <=> glycerone phosphate  (system)
   Genes: tpiA [WP_003028783.1]